SRR9205876.asm1 (Gibbons-Lab/2021_microbiome_course_data): Pyruvate metabolism
Organism: an organism or community that the file does not name
20 reactions and 24 genes.
The model file names no subsystems; reactions are grouped by the subsystem or pathway that their identifiers have in BiGG, VMH, KEGG or MetaCyc, so a group may be only a fragment of its pathway.

- Acetate + ATP ⇌ Acetyl-adenylate + Diphosphate in the cytosol. AADb, encoded by k141_27_173.
- Acetyl-adenylate + CoA ⇌ Acetyl-CoA + AMP in the cytosol. AADa, encoded by k141_27_173.
- Acetaldehyde + CoA + NAD+ ⇌ Acetyl-CoA + H+ + NADH in the cytosol. Acetaldehyde dehydrogenase (acetylating) (EC 1.2.1.10), encoded by k141_27_87 or k141_34_27. Rhea 23288, 23289; KEGG R00228; MetaNetX MNXR95210.
- Acetyl-CoA + Phosphate ⇌ Acetyl phosphate + CoA in the cytosol. Phosphotransacetylase (EC 2.3.1.8), encoded by k141_18_60 or k141_23_126. Rhea 19521, 19522; KEGG R00230; MetaNetX MNXR103319.
- Acetate + ATP ⇌ Acetyl phosphate + ADP in the cytosol. Acetate kinase (EC 2.7.2.1, 2.7.2.15), encoded by k141_18_61 or k141_37_37. Rhea 11352, 11353; KEGG R00315; MetaNetX MNXR95269.
- Acetate + Succinyl-CoA ⇌ Acetyl-CoA + Succinate in the cytosol. Succinyl-CoA:acetate CoA transferase (EC 2.8.3.18), encoded by k141_47_552. Rhea 35711, 35712; KEGG R10343; MetaNetX MNXR104636.
- Acetate + ATP + CoA → Acetyl-CoA + AMP + Diphosphate in the cytosol. Acetyl-CoA synthetase (EC 6.2.1.1), encoded by k141_27_173. Rhea 23176, 23177; KEGG R00235; MetaNetX MNXR95413.
- Acetol cytosol + H+ + NADPH → (S)-Propane-1,2-diol + NADP+ in the cytosol. Aldose reductase (acetol), encoded by k141_34_143 or k141_53_113. MetaNetX MNXR95789.
- ATP [cytosol] + H2O [cytosol] + Sodium [cytosol] → ADP [cytosol] + H+ [cytosol] + Sodium [extracellular space] + Phosphate [cytosol]. Sodium transport out via ABC system (EC 3.6.3.15, 3.6.3.7), encoded by k141_34_162 or (k141_47_582 and k141_47_583). Rhea 14633, 14634; MetaNetX MNXR101802.
- H+ + Oxaloacetate → CO2 + Pyruvate in the cytosol. Oxaloacetate decarboxylase (EC 1.1.1.38, 1.1.1.40, 4.1.1.3), encoded by k141_23_126 or (k141_40_101 and k141_40_39). Rhea 15641, 15642; KEGG R00217; MetaNetX MNXR102097.
- D-3-Amino-isobutanoate + Pyruvate ⇌ 2-Methyl-3-oxopropanoate + L-Alanine in the cytosol. D3AIBT, no gene assigned.
- D-Lactate + NAD+ ⇌ H+ + NADH + Pyruvate in the cytosol. D-lactate dehydrogenase (EC 1.1.1.28), encoded by k141_53_116. Rhea 16369, 16370; KEGG R00704; MetaNetX MNXR101037.
- CoA + Pyruvate → Acetyl-CoA + Formate in the cytosol. Pyruvate formate lyase (EC 2.3.1.54), encoded by k141_47_236 or k141_48_17 or k141_48_18 or (k141_47_235 and k141_47_236) or (k141_47_235 and k141_48_18) or (k141_48_17 and k141_48_18). Rhea 11844, 11845; KEGG R00212; MetaNetX MNXR102514.
- CoA + Flavodoxin (oxidized) - obsolete + H+ + Pyruvate → Acetyl-CoA + CO2 + Flavodoxin (reduced) - obsolete in the cytosol. Pyruvate flavodoxin oxidoreductase (EC 1.2.7.-, 1.2.7.1), encoded by k141_18_28. KEGG R10866; MetaNetX MNXR102515.
- H+ [cytosol] + 2 Sodium [cytosol] + Oxaloacetate [cytosol] → CO2 [cytosol] + 2 Sodium [periplasm] + Pyruvate [cytosol]. Oxaloacetate decarboxylase sodium pump, encoded by k141_40_101 and k141_40_39. MetaNetX MNXR102098.
- Acetaldehyde + H+ + NADH ⇌ Ethanol + NAD+ in the cytosol. Alcohol dehydrogenase  reverse rxn  acetaldehyde   ethanol (EC 1.1.1.1, 1.1.1.71), encoded by k141_34_27. Rhea 25290, 25291; KEGG R00754; MetaNetX MNXR95725.
- Ethanol + NAD+ ⇌ Acetaldehyde + H+ + NADH in the cytosol. Alcohol dehydrogenase (ethanol) (EC 1.1.1.1, 1.1.1.71), encoded by k141_27_87 or k141_34_27. Rhea 25290, 25291; KEGG R00754; MetaNetX MNXR95725.
- Reduced glutathione + D-Lactaldehyde + NAD+ ⇌ H+ + (R)-S-Lactoylglutathione + NADH in the cytosol. D-Lactaldehyde NAD+ oxidoreductase (glutathione-formylating), no gene assigned. KEGG R03082; MetaNetX MNXR101009.
- Reduced glutathione + H+ + Methylglyoxal → S-lactoyl-glutathione in the cytosol. MLG, encoded by k141_10_25 or k141_53_57.
- H2O + S-lactoyl-glutathione → Reduced glutathione + 2 H+ + D-Lactate in the cytosol. SLGH, encoded by k141_21_25.